One subsystem of Synechocystis sp. PCC 6803 (cnapy-org/metabolic-pathway-maps), a genome-scale metabolic model of Synechocystis sp. PCC 6803: 6 reactions and 6 genes.

- D-Glyceraldehyde + H+ + NADH <=> Glycerol + NAD+ in the cytosol. Alcohol dehydrogenase (glycerol) (EC 1.1.1.21, 1.1.1.72), encoded by sll0990.
- Glycerol + NAD+ => Dihydroxyacetone + H+ + NADH in the cytosol. Glycerol dehydrogenase (EC 1.1.1.6), encoded by gldA.
- ATP + Glycerol => ADP + Glycerol 3-phosphate + H+ in the cytosol. Glycerol kinase (EC 2.7.1.30), encoded by glpK.
- FAD + Glycerol 3-phosphate => Dihydroxyacetone phosphate + FADH2 in the cytosol. Glycerol-3-phosphate dehydrogenase (FAD) (EC 1.1.5.3, 1.1.99.5), encoded by glpD.
- Glycerol 3-phosphate + NAD+ <=> Dihydroxyacetone phosphate + H+ + NADH in the cytosol. Glycerol-3-phosphate dehydrogenase (NAD) (EC 1.1.1.8, 1.1.1.94), encoded by gpsA.
- D-Glyceraldehyde + H2O + NAD+ <=> (R)-Glycerate + 2 H+ + NADH in the cytosol. D-Glyceraldehyde dehydrogenase (EC 1.2.1.3), encoded by slr0091.

Genes: sll0990, glpD, gpsA, slr0091, gldA, glpK

Subsystem: Glycerolipid metabolism